One subsystem of Lactobacillus taiwanensis strain 111w (Tjmoutinho/Lactobacillus), a genome-scale metabolic model of Lactobacillus taiwanensis: 14 reactions and 12 genes.
The model file names no subsystems; reactions are grouped by the subsystem or pathway that their identifiers have in BiGG, VMH, KEGG or MetaCyc, so a group may be only a fragment of its pathway.

1. CDP-3,6-dideoxy-D-glucose 2-epimerase, EC 5.1.3.10
   CDPparatose <-> CDPtyvelose  (cytosol)
   Genes: 508451_._13_._peg_._1597

2. N-Acetyl-D-glucosamine-6-phosphate amidohydrolase, EC 3.5.1.25
   H2O + N-Acetyl-D-glucosamine 6-phosphate <-> Acetate + D-Glucosamine phosphate  (cytosol)
   Genes: 508451_._13_._peg_._1227

3. D-glucosamine-6-phosphate aminohydrolase (ketol isomerizing), EC 3.5.99.6
   H2O + D-Glucosamine phosphate -> NH3 + D-fructose-6-phosphate  (cytosol)
   Genes: 508451_._13_._peg_._1402

4. D-Glucosamine 1-phosphate 1,6-phosphomutase, EC 5.4.2.10
   D-Glucosamine1-phosphate <-> D-Glucosamine phosphate  (cytosol)
   Genes: 508451_._13_._peg_._1816

5. N-Acetyl-D-glucosamine 6-phosphate 2-epimerase, EC 5.1.3.9
   N-Acetyl-D-glucosamine 6-phosphate <-> N-Acetylmannosamine 6-phosphate  (cytosol)
   Genes: 508451_._13_._peg_._1132

6. ATP:N-acyl-D-mannosamine 6-phosphotransferase, EC 2.7.1.60
   ATP + N-Acetyl-D-mannosamine <-> ADP + H+ + N-Acetylmannosamine 6-phosphate  (cytosol)
   Genes: 508451_._13_._peg_._866

7. UDP-N-acetylmuramate:NADP+ oxidoreductase, EC 1.1.1.158, 1.3.1.98
   NADP + UDP-MurNAc <-> NADPH + H+ + UDP-N-acetylglucosamine enolpyruvate  (cytosol)
   Genes: 508451_._13_._peg_._1823

8. Phosphoenolpyruvate:UDP-N-acetyl-D-glucosamine 1-carboxyvinyl-transferase, EC 2.5.1.7
   UDP-N-acetylglucosamine + Phosphoenolpyruvate <-> Phosphate + UDP-N-acetylglucosamine enolpyruvate  (cytosol)
   Genes: 508451_._13_._peg_._837

9. Acetyl-CoA:D-glucosamine-1-phosphate N-acetyltransferase, EC 2.3.1.157
   Acetyl-CoA + D-Glucosamine1-phosphate -> CoA + H+ + N-Acetyl-D-glucosamine1-phosphate  (cytosol)
   Genes: 508451_._13_._peg_._853 and 508451_._13_._peg_._853

10. UTP:N-acetyl-alpha-D-glucosamine-1-phosphate uridylyltransferase, EC 2.7.7.23
   UTP + N-Acetyl-D-glucosamine1-phosphate <-> PPi + UDP-N-acetylglucosamine  (cytosol)
   Genes: 508451_._13_._peg_._853 and 508451_._13_._peg_._853

11. UDP-N-acetyl-D-glucosamine 2-epimerase, EC 3.2.1.183, 5.1.3.14
   H2O + UDP-N-acetylglucosamine -> UDP + N-Acetyl-D-mannosamine  (cytosol)
   Genes: 508451_._13_._peg_._1597

12. UDP-N-acetyl-D-glucosamine 4-epimerase, EC 5.1.3.2, 5.1.3.7
   UDP-N-acetylglucosamine <-> UDP-N-acetyl-D-galactosamine  (cytosol)
   Genes: 508451_._13_._peg_._1859 or 508451_._13_._peg_._226

13. UDP-N-acetyl-D-glucosamine 2-epimerase, EC 5.1.3.14
   UDP-N-acetylglucosamine <-> UDP-N-acetyl-D-mannosamine  (cytosol)
   Genes: 508451_._13_._peg_._1597

14. ATP:D-galacturonate 1-phosphotransferase, EC 2.7.1.44
   ATP + D-Galacturonate <-> ADP + H+ + D-Galacturonate 1-phosphate  (cytosol)
   Genes: 508451_._13_._peg_._249

Subsystem: Amino sugar and nucleotide sugar metabolism